Pseudomonas_E_sp_S8_bc07_testmultiplegenomes (TheMEMOLab/SalmonMicrobialGenomeAtlas_SMGA): Fatty acid synthesis (part 1 of 2)
Organism: an organism or community that the file does not name
102 reactions and 39 genes.

1. 10-methyl-3-hydroxy-dodecanoyl-ACP hydro-lyase (3HAD10M12)
   10-methyl-3-hydroxy-dodecanoyl-ACP -> 10-methyl-trans-dodec-2-enoyl-ACP + Water  (cytosol)
   Genes: Pseudomonas_E_sp._S8_bc07__testmultiplegenomes.RAST.CDS.3201 or Pseudomonas_E_sp._S8_bc07__testmultiplegenomes.RAST.CDS.6401

2. 10-methyl-trans-dodec-2-enoyl-ACPNAD+ oxidoreductase (A-specific) (EAR10M12x)
   10-methyl-trans-dodec-2-enoyl-ACP + proton + Nicotinamide adenine dinucleotide - reduced -> 10-methyl-dodecanoyl-ACP + Nicotinamide adenine dinucleotide  (cytosol)
   Genes: Pseudomonas_E_sp._S8_bc07__testmultiplegenomes.RAST.CDS.569

3. 11-methyl-3-hydroxy-dodecanoyl-ACP hydro-lyase (3HAD11M12)
   11-methyl-3-hydroxy-dodecanoyl-ACP -> 11-methyl-trans-dodec-2-enoyl-ACP + Water  (cytosol)
   Genes: Pseudomonas_E_sp._S8_bc07__testmultiplegenomes.RAST.CDS.6401 or Pseudomonas_E_sp._S8_bc07__testmultiplegenomes.RAST.CDS.3201

4. 11-methyl-trans-dodec-2-enoyl-ACPNAD+ oxidoreductase (A-specific) (EAR11M12x)
   11-methyl-trans-dodec-2-enoyl-ACP + proton + Nicotinamide adenine dinucleotide - reduced -> 11-methyl-dodecanoyl-ACP + Nicotinamide adenine dinucleotide  (cytosol)
   Genes: Pseudomonas_E_sp._S8_bc07__testmultiplegenomes.RAST.CDS.569

5. 3-hydroxyacyl-[acyl-carrier-protein] dehydratase (n-C12:1) (3HAD121), EC 4.2.1.61
   (R)-3-hydroxy-cis-dodec-5-enoyl-[acyl-carrier protein] -> Water + trans-3-cis-5-dodecenoyl-[acyl-carrier protein]  (cytosol)
   Genes: Pseudomonas_E_sp._S8_bc07__testmultiplegenomes.RAST.CDS.6401 or Pseudomonas_E_sp._S8_bc07__testmultiplegenomes.RAST.CDS.3201

6. 12-methyl-3-hydroxy-tetra-decanoyl-ACP hydro-lyase (3HAD12M14)
   12-methyl-3-hydroxy-tetra-decanoyl-ACP -> 12-methyl-trans-tetra-dec-2-enoyl-ACP + Water  (cytosol)
   Genes: Pseudomonas_E_sp._S8_bc07__testmultiplegenomes.RAST.CDS.6401

7. 12-methyl-trans-tetra-dec-2-enoyl-ACPNAD+ oxidoreductase (A-specific) (EAR12M14x)
   12-methyl-trans-tetra-dec-2-enoyl-ACP + proton + Nicotinamide adenine dinucleotide - reduced -> 12-methyl-tetra-decanoyl-ACP + Nicotinamide adenine dinucleotide  (cytosol)
   Genes: Pseudomonas_E_sp._S8_bc07__testmultiplegenomes.RAST.CDS.569

8. 13-methyl-3-hydroxy-tetra-decanoyl-ACP hydro-lyase (3HAD13M14)
   13-methyl-3-hydroxy-tetra-decanoyl-ACP -> 13-methyl-trans-tetra-dec-2-enoyl-ACP + Water  (cytosol)
   Genes: Pseudomonas_E_sp._S8_bc07__testmultiplegenomes.RAST.CDS.6401

9. 13-methyl-trans-tetra-dec-2-enoyl-ACPNAD+ oxidoreductase (A-specific) (EAR13M14x)
   13-methyl-trans-tetra-dec-2-enoyl-ACP + proton + Nicotinamide adenine dinucleotide - reduced -> 13-methyl-tetra-decanoyl-ACP + Nicotinamide adenine dinucleotide  (cytosol)
   Genes: Pseudomonas_E_sp._S8_bc07__testmultiplegenomes.RAST.CDS.569

10. 3-hydroxyacyl-[acyl-carrier-protein] dehydratase (n-C14:1) (3HAD141), EC 4.2.1.61
   (R)-3-hydroxy-cis-myristol-7-eoyl-[acyl-carrier protein] -> Water + trans-3-cis-7-myristoleoyl-[acyl-carrier protein]  (cytosol)
   Genes: Pseudomonas_E_sp._S8_bc07__testmultiplegenomes.RAST.CDS.3201 or Pseudomonas_E_sp._S8_bc07__testmultiplegenomes.RAST.CDS.6401

11. 14-methyl-3-hydroxy-hexa-decanoyl-ACP hydro-lyase (3HAD14M16)
   14-methyl-3-hydroxy-hexa-decanoyl-ACP -> 14-methyl-trans-hexa-dec-2-enoyl-ACP + Water  (cytosol)
   Genes: Pseudomonas_E_sp._S8_bc07__testmultiplegenomes.RAST.CDS.3201 or Pseudomonas_E_sp._S8_bc07__testmultiplegenomes.RAST.CDS.6401

12. 14-methyl-trans-hexa-dec-2-enoyl-ACPNAD+ oxidoreductase (A-specific) (EAR14M16x)
   14-methyl-trans-hexa-dec-2-enoyl-ACP + proton + Nicotinamide adenine dinucleotide - reduced -> 14-methyl-hexa-decanoyl-ACP + Nicotinamide adenine dinucleotide  (cytosol)
   Genes: Pseudomonas_E_sp._S8_bc07__testmultiplegenomes.RAST.CDS.569

13. 15-methyl-3-hydroxy-hexa-decanoyl-ACP hydro-lyase (3HAD15M16)
   15-methyl-3-hydroxy-hexa-decanoyl-ACP -> 15-methyl-trans-hexa-dec-2-enoyl-ACP + Water  (cytosol)
   Genes: Pseudomonas_E_sp._S8_bc07__testmultiplegenomes.RAST.CDS.6401 or Pseudomonas_E_sp._S8_bc07__testmultiplegenomes.RAST.CDS.3201

14. 15-methyl-trans-hexa-dec-2-enoyl-ACPNAD+ oxidoreductase (A-specific) (EAR15M16x)
   15-methyl-trans-hexa-dec-2-enoyl-ACP + proton + Nicotinamide adenine dinucleotide - reduced -> 15-methyl-hexa-decanoyl-ACP + Nicotinamide adenine dinucleotide  (cytosol)
   Genes: Pseudomonas_E_sp._S8_bc07__testmultiplegenomes.RAST.CDS.569

15. 3-hydroxyacyl-[acyl-carrier-protein] dehydratase (n-C16:1) (3HAD161), EC 4.2.1.61
   (R)-3-hydroxy-cis-palm-9-eoyl-[acyl-carrier protein] -> Water + trans-3-cis-9-palmitoleoyl-[acyl-carrier protein]  (cytosol)
   Genes: Pseudomonas_E_sp._S8_bc07__testmultiplegenomes.RAST.CDS.6401

16. 3-hydroxyacyl-[acyl-carrier-protein] dehydratase (n-C18:1) (3HAD181), EC 4.2.1.61
   (R)-3-hydroxy-cis-vacc-11-enoyl-[acyl-carrier protein] -> Water + trans-3-cis-11-vacceoyl-[acyl-carrier protein]  (cytosol)
   Genes: Pseudomonas_E_sp._S8_bc07__testmultiplegenomes.RAST.CDS.6401

17. 4-methyl-3-hydroxy-hexanoyl-ACP hydro-lyase (3HAD4M6)
   4-methyl-3-hydroxy-hexanoyl-ACP -> 4-methyl-trans-hex-2-enoyl-ACP + Water  (cytosol)
   Genes: Pseudomonas_E_sp._S8_bc07__testmultiplegenomes.RAST.CDS.3201 or Pseudomonas_E_sp._S8_bc07__testmultiplegenomes.RAST.CDS.6401

18. 4-methyl-trans-hex-2-enoyl-ACPNAD+ oxidoreductase (A-specific) (EAR4M6x)
   4-methyl-trans-hex-2-enoyl-ACP + proton + Nicotinamide adenine dinucleotide - reduced -> 4-methyl-hexanoyl-ACP + Nicotinamide adenine dinucleotide  (cytosol)
   Genes: Pseudomonas_E_sp._S8_bc07__testmultiplegenomes.RAST.CDS.569

19. 5-methyl-3-hydroxy-hexanoyl-ACP hydro-lyase (3HAD5M6)
   5-methyl-3-hydroxy-hexanoyl-ACP -> 5-methyl-trans-hex-2-enoyl-ACP + Water  (cytosol)
   Genes: Pseudomonas_E_sp._S8_bc07__testmultiplegenomes.RAST.CDS.3201 or Pseudomonas_E_sp._S8_bc07__testmultiplegenomes.RAST.CDS.6401

20. 5-methyl-trans-hex-2-enoyl-ACPNAD+ oxidoreductase (A-specific) (EAR5M6x)
   5-methyl-trans-hex-2-enoyl-ACP + proton + Nicotinamide adenine dinucleotide - reduced -> 5-methyl-hexanoyl-ACP + Nicotinamide adenine dinucleotide  (cytosol)
   Genes: Pseudomonas_E_sp._S8_bc07__testmultiplegenomes.RAST.CDS.569

21. 6-methyl-3-hydroxy-octanoyl-ACP hydro-lyase (3HAD6M8)
   6-methyl-3-hydroxy-octanoyl-ACP -> 6-methyl-trans-oct-2-enoyl-ACP + Water  (cytosol)
   Genes: Pseudomonas_E_sp._S8_bc07__testmultiplegenomes.RAST.CDS.6401

22. 6-methyl-trans-oct-2-enoyl-ACPNAD+ oxidoreductase (A-specific) (EAR6M8x)
   6-methyl-trans-oct-2-enoyl-ACP + proton + Nicotinamide adenine dinucleotide - reduced -> 6-methyl-octanoyl-ACP + Nicotinamide adenine dinucleotide  (cytosol)
   Genes: Pseudomonas_E_sp._S8_bc07__testmultiplegenomes.RAST.CDS.569

23. 7-methyl-3-hydroxy-octanoyl-ACP hydro-lyase (3HAD7M8)
   7-methyl-3-hydroxy-octanoyl-ACP -> 7-methyl-trans-oct-2-enoyl-ACP + Water  (cytosol)
   Genes: Pseudomonas_E_sp._S8_bc07__testmultiplegenomes.RAST.CDS.3201 or Pseudomonas_E_sp._S8_bc07__testmultiplegenomes.RAST.CDS.6401

24. 7-methyl-trans-oct-2-enoyl-ACPNAD+ oxidoreductase (A-specific) (EAR7M8x)
   7-methyl-trans-oct-2-enoyl-ACP + proton + Nicotinamide adenine dinucleotide - reduced -> 7-methyl-octanoyl-ACP + Nicotinamide adenine dinucleotide  (cytosol)
   Genes: Pseudomonas_E_sp._S8_bc07__testmultiplegenomes.RAST.CDS.569

25. 8-methyl-3-hydroxy-decanoyl-ACP hydro-lyase (3HAD8M10)
   8-methyl-3-hydroxy-decanoyl-ACP -> 8-methyl-trans-dec-2-enoyl-ACP + Water  (cytosol)
   Genes: Pseudomonas_E_sp._S8_bc07__testmultiplegenomes.RAST.CDS.6401

26. 8-methyl-trans-dec-2-enoyl-ACPNAD+ oxidoreductase (A-specific) (EAR8M10x)
   8-methyl-trans-dec-2-enoyl-ACP + proton + Nicotinamide adenine dinucleotide - reduced -> 8-methyl-decanoyl-ACP + Nicotinamide adenine dinucleotide  (cytosol)
   Genes: Pseudomonas_E_sp._S8_bc07__testmultiplegenomes.RAST.CDS.569

27. 9-methyl-3-hydroxy-decanoyl-ACP hydro-lyase (3HAD9M10)
   9-methyl-3-hydroxy-decanoyl-ACP -> 9-methyl-trans-dec-2-enoyl-ACP + Water  (cytosol)
   Genes: Pseudomonas_E_sp._S8_bc07__testmultiplegenomes.RAST.CDS.6401

28. 9-methyl-trans-dec-2-enoyl-ACPNAD+ oxidoreductase (A-specific) (EAR9M10x)
   9-methyl-trans-dec-2-enoyl-ACP + proton + Nicotinamide adenine dinucleotide - reduced -> 9-methyl-decanoyl-ACP + Nicotinamide adenine dinucleotide  (cytosol)
   Genes: Pseudomonas_E_sp._S8_bc07__testmultiplegenomes.RAST.CDS.569

29. acyl-CoA dehydrogenase (hexanoyl-CoA) (ACOAD2f), EC 1.3.99.3
   Flavin adenine dinucleotide oxidized + Hexanoyl-CoA (n-C6:0CoA) <-> Flavin adenine dinucleotide reduced + trans-Hex-2-enoyl-CoA  (cytosol)
   Genes: Pseudomonas_E_sp._S8_bc07__testmultiplegenomes.RAST.CDS.1175 or (Pseudomonas_E_sp._S8_bc07__testmultiplegenomes.RAST.CDS.3012 or Pseudomonas_E_sp._S8_bc07__testmultiplegenomes.RAST.CDS.2358 or Pseudomonas_E_sp._S8_bc07__testmultiplegenomes.RAST.CDS.6436 or Pseudomonas_E_sp._S8_bc07__testmultiplegenomes.RAST.CDS.4199 or Pseudomonas_E_sp._S8_bc07__testmultiplegenomes.RAST.CDS.229 or Pseudomonas_E_sp._S8_bc07__testmultiplegenomes.RAST.CDS.4200 or Pseudomonas_E_sp._S8_bc07__testmultiplegenomes.RAST.CDS.6435 or Pseudomonas_E_sp._S8_bc07__testmultiplegenomes.RAST.CDS.2582 or Pseudomonas_E_sp._S8_bc07__testmultiplegenomes.RAST.CDS.2583 or Pseudomonas_E_sp._S8_bc07__testmultiplegenomes.RAST.CDS.5678 or Pseudomonas_E_sp._S8_bc07__testmultiplegenomes.RAST.CDS.5393) or Pseudomonas_E_sp._S8_bc07__testmultiplegenomes.RAST.CDS.5135

30. 3-hydroxyacyl-CoA dehydratase (3-hydroxyhexanoyl-CoA) (ECOAH2), EC 4.2.1.17, 4.2.1.74
   (S)-3-Hydroxyhexanoyl-CoA <-> Water + trans-Hex-2-enoyl-CoA  (cytosol)
   Genes: (Pseudomonas_E_sp._S8_bc07__testmultiplegenomes.RAST.CDS.1173 or Pseudomonas_E_sp._S8_bc07__testmultiplegenomes.RAST.CDS.1174) or (Pseudomonas_E_sp._S8_bc07__testmultiplegenomes.RAST.CDS.1727 or Pseudomonas_E_sp._S8_bc07__testmultiplegenomes.RAST.CDS.2451 or Pseudomonas_E_sp._S8_bc07__testmultiplegenomes.RAST.CDS.6817 or Pseudomonas_E_sp._S8_bc07__testmultiplegenomes.RAST.CDS.5997 or Pseudomonas_E_sp._S8_bc07__testmultiplegenomes.RAST.CDS.2452 or Pseudomonas_E_sp._S8_bc07__testmultiplegenomes.RAST.CDS.4157)

31. acyl-CoA dehydrogenase (octanoyl-CoA) (ACOAD3f), EC 1.3.3.6, 1.3.8.7, 1.3.8.8
   Flavin adenine dinucleotide oxidized + Octanoyl-CoA (n-C8:0CoA) <-> Flavin adenine dinucleotide reduced + trans-Oct-2-enoyl-CoA  (cytosol)
   Genes: Pseudomonas_E_sp._S8_bc07__testmultiplegenomes.RAST.CDS.1175 or (Pseudomonas_E_sp._S8_bc07__testmultiplegenomes.RAST.CDS.4199 or Pseudomonas_E_sp._S8_bc07__testmultiplegenomes.RAST.CDS.6436 or Pseudomonas_E_sp._S8_bc07__testmultiplegenomes.RAST.CDS.2358 or Pseudomonas_E_sp._S8_bc07__testmultiplegenomes.RAST.CDS.3012 or Pseudomonas_E_sp._S8_bc07__testmultiplegenomes.RAST.CDS.5393 or Pseudomonas_E_sp._S8_bc07__testmultiplegenomes.RAST.CDS.5678 or Pseudomonas_E_sp._S8_bc07__testmultiplegenomes.RAST.CDS.2582 or Pseudomonas_E_sp._S8_bc07__testmultiplegenomes.RAST.CDS.2583 or Pseudomonas_E_sp._S8_bc07__testmultiplegenomes.RAST.CDS.4200 or Pseudomonas_E_sp._S8_bc07__testmultiplegenomes.RAST.CDS.6435 or Pseudomonas_E_sp._S8_bc07__testmultiplegenomes.RAST.CDS.229)

32. 3-hydroxyacyl-CoA dehydratase (3-hydroxyoctanoyl-CoA) (ECOAH3), EC 4.2.1.17, 4.2.1.74
   (S)-3-Hydroxyoctanoyl-CoA <-> Water + trans-Oct-2-enoyl-CoA  (cytosol)
   Genes: (Pseudomonas_E_sp._S8_bc07__testmultiplegenomes.RAST.CDS.1727 or Pseudomonas_E_sp._S8_bc07__testmultiplegenomes.RAST.CDS.2451 or Pseudomonas_E_sp._S8_bc07__testmultiplegenomes.RAST.CDS.6817 or Pseudomonas_E_sp._S8_bc07__testmultiplegenomes.RAST.CDS.5997 or Pseudomonas_E_sp._S8_bc07__testmultiplegenomes.RAST.CDS.2452 or Pseudomonas_E_sp._S8_bc07__testmultiplegenomes.RAST.CDS.4157) or (Pseudomonas_E_sp._S8_bc07__testmultiplegenomes.RAST.CDS.1173 or Pseudomonas_E_sp._S8_bc07__testmultiplegenomes.RAST.CDS.1174)

33. acyl-CoA dehydrogenase (decanoyl-CoA) (ACOAD4f), EC 1.3.99.3
   Decanoyl-CoA (n-C10:0CoA) + Flavin adenine dinucleotide oxidized <-> trans-Dec-2-enoyl-CoA + Flavin adenine dinucleotide reduced  (cytosol)
   Genes: Pseudomonas_E_sp._S8_bc07__testmultiplegenomes.RAST.CDS.1175 or (Pseudomonas_E_sp._S8_bc07__testmultiplegenomes.RAST.CDS.2358 or Pseudomonas_E_sp._S8_bc07__testmultiplegenomes.RAST.CDS.3012 or Pseudomonas_E_sp._S8_bc07__testmultiplegenomes.RAST.CDS.6436 or Pseudomonas_E_sp._S8_bc07__testmultiplegenomes.RAST.CDS.4199 or Pseudomonas_E_sp._S8_bc07__testmultiplegenomes.RAST.CDS.4200 or Pseudomonas_E_sp._S8_bc07__testmultiplegenomes.RAST.CDS.6435 or Pseudomonas_E_sp._S8_bc07__testmultiplegenomes.RAST.CDS.229 or Pseudomonas_E_sp._S8_bc07__testmultiplegenomes.RAST.CDS.2583 or Pseudomonas_E_sp._S8_bc07__testmultiplegenomes.RAST.CDS.2582 or Pseudomonas_E_sp._S8_bc07__testmultiplegenomes.RAST.CDS.5678 or Pseudomonas_E_sp._S8_bc07__testmultiplegenomes.RAST.CDS.5393)

34. 3-hydroxyacyl-CoA dehydratase (3-hydroxydecanoyl-CoA) (ECOAH4), EC 4.2.1.17, 4.2.1.74
   (S)-3-Hydroxydecanoyl-CoA <-> trans-Dec-2-enoyl-CoA + Water  (cytosol)
   Genes: (Pseudomonas_E_sp._S8_bc07__testmultiplegenomes.RAST.CDS.2451 or Pseudomonas_E_sp._S8_bc07__testmultiplegenomes.RAST.CDS.6817 or Pseudomonas_E_sp._S8_bc07__testmultiplegenomes.RAST.CDS.1727 or Pseudomonas_E_sp._S8_bc07__testmultiplegenomes.RAST.CDS.5997 or Pseudomonas_E_sp._S8_bc07__testmultiplegenomes.RAST.CDS.4157 or Pseudomonas_E_sp._S8_bc07__testmultiplegenomes.RAST.CDS.2452) or (Pseudomonas_E_sp._S8_bc07__testmultiplegenomes.RAST.CDS.1174 or Pseudomonas_E_sp._S8_bc07__testmultiplegenomes.RAST.CDS.1173)

35. acyl-CoA dehydrogenase (dodecanoyl-CoA) (ACOAD5f), EC 1.3.3.6, 1.3.8.7, 1.3.8.8
   Dodecanoyl-CoA (n-C12:0CoA) + Flavin adenine dinucleotide oxidized <-> trans-Dodec-2-enoyl-CoA + Flavin adenine dinucleotide reduced  (cytosol)
   Genes: Pseudomonas_E_sp._S8_bc07__testmultiplegenomes.RAST.CDS.1175 or (Pseudomonas_E_sp._S8_bc07__testmultiplegenomes.RAST.CDS.4199 or Pseudomonas_E_sp._S8_bc07__testmultiplegenomes.RAST.CDS.3012 or Pseudomonas_E_sp._S8_bc07__testmultiplegenomes.RAST.CDS.2358 or Pseudomonas_E_sp._S8_bc07__testmultiplegenomes.RAST.CDS.6436 or Pseudomonas_E_sp._S8_bc07__testmultiplegenomes.RAST.CDS.2583 or Pseudomonas_E_sp._S8_bc07__testmultiplegenomes.RAST.CDS.2582 or Pseudomonas_E_sp._S8_bc07__testmultiplegenomes.RAST.CDS.5678 or Pseudomonas_E_sp._S8_bc07__testmultiplegenomes.RAST.CDS.5393 or Pseudomonas_E_sp._S8_bc07__testmultiplegenomes.RAST.CDS.229 or Pseudomonas_E_sp._S8_bc07__testmultiplegenomes.RAST.CDS.6435 or Pseudomonas_E_sp._S8_bc07__testmultiplegenomes.RAST.CDS.4200)

36. 3-hydroxyacyl-CoA dehydratase (3-hydroxydodecanoyl-CoA) (ECOAH5), EC 4.2.1.17, 4.2.1.74
   (S)-3-Hydroxydodecanoyl-CoA <-> trans-Dodec-2-enoyl-CoA + Water  (cytosol)
   Genes: (Pseudomonas_E_sp._S8_bc07__testmultiplegenomes.RAST.CDS.5997 or Pseudomonas_E_sp._S8_bc07__testmultiplegenomes.RAST.CDS.1727 or Pseudomonas_E_sp._S8_bc07__testmultiplegenomes.RAST.CDS.2451 or Pseudomonas_E_sp._S8_bc07__testmultiplegenomes.RAST.CDS.6817 or Pseudomonas_E_sp._S8_bc07__testmultiplegenomes.RAST.CDS.2452 or Pseudomonas_E_sp._S8_bc07__testmultiplegenomes.RAST.CDS.4157) or (Pseudomonas_E_sp._S8_bc07__testmultiplegenomes.RAST.CDS.1173 or Pseudomonas_E_sp._S8_bc07__testmultiplegenomes.RAST.CDS.1174)

37. 10-methyl-trans-undec-2-enoyl-ACPNAD+ oxidoreductase (A-specific) (EAR10M11x)
   10-methyl-trans-undec-2-enoyl-ACP + proton + Nicotinamide adenine dinucleotide - reduced -> 10-methyl-undecanoyl-ACP + Nicotinamide adenine dinucleotide  (cytosol)
   Genes: Pseudomonas_E_sp._S8_bc07__testmultiplegenomes.RAST.CDS.569

38. 12-methyl-trans-tridec-2-enoyl-ACPNAD+ oxidoreductase (A-specific) (EAR12M13x)
   12-methyl-trans-tridec-2-enoyl-ACP + proton + Nicotinamide adenine dinucleotide - reduced -> 12-methyl-tridecanoyl-ACP + Nicotinamide adenine dinucleotide  (cytosol)
   Genes: Pseudomonas_E_sp._S8_bc07__testmultiplegenomes.RAST.CDS.569

39. 14-methyl-trans-pentadec-2-enoyl-ACPNAD+ oxidoreductase (A-specific) (EAR14M15x)
   14-methyl-trans-pentadec-2-enoyl-ACP + proton + Nicotinamide adenine dinucleotide - reduced -> 14-methyl-pentadecanoyl-ACP + Nicotinamide adenine dinucleotide  (cytosol)
   Genes: Pseudomonas_E_sp._S8_bc07__testmultiplegenomes.RAST.CDS.569

40. 4-methyl-trans-pent-2-enoyl-ACPNAD+ oxidoreductase (A-specific) (EAR4M5x)
   4-methyl-trans-pent-2-enoyl-ACP + proton + Nicotinamide adenine dinucleotide - reduced -> 4-methyl-pentanoyl-ACP + Nicotinamide adenine dinucleotide  (cytosol)
   Genes: Pseudomonas_E_sp._S8_bc07__testmultiplegenomes.RAST.CDS.569

41. 6-methyl-trans-hept-2-enoyl-ACPNAD+ oxidoreductase (A-specific) (EAR6M7x)
   6-methyl-trans-hept-2-enoyl-ACP + proton + Nicotinamide adenine dinucleotide - reduced -> 6-methyl-heptanoyl-ACP + Nicotinamide adenine dinucleotide  (cytosol)
   Genes: Pseudomonas_E_sp._S8_bc07__testmultiplegenomes.RAST.CDS.569

42. 8-methyl-trans-non-2-enoyl-ACPNAD+ oxidoreductase (A-specific) (EAR8M9x)
   8-methyl-trans-non-2-enoyl-ACP + proton + Nicotinamide adenine dinucleotide - reduced -> 8-methyl-nonanoyl-ACP + Nicotinamide adenine dinucleotide  (cytosol)
   Genes: Pseudomonas_E_sp._S8_bc07__testmultiplegenomes.RAST.CDS.569

43. 3-hydroxyacyl-CoA dehydratase (3-hydroxyisobutyryl-CoA) (ECOAH12), EC 4.2.1.17
   2-Methylprop-2-enoyl-CoA + Water -> (S)-3-Hydroxyisobutyryl-CoA  (cytosol)
   Genes: Pseudomonas_E_sp._S8_bc07__testmultiplegenomes.RAST.CDS.2452 or Pseudomonas_E_sp._S8_bc07__testmultiplegenomes.RAST.CDS.4157 or Pseudomonas_E_sp._S8_bc07__testmultiplegenomes.RAST.CDS.1727 or Pseudomonas_E_sp._S8_bc07__testmultiplegenomes.RAST.CDS.6817 or Pseudomonas_E_sp._S8_bc07__testmultiplegenomes.RAST.CDS.2451 or Pseudomonas_E_sp._S8_bc07__testmultiplegenomes.RAST.CDS.5997

44. 3-hydroxyacyl-CoA dehydratase (3-hydroxytetradecanoyl-CoA) (ECOAH6), EC 4.2.1.17, 4.2.1.74
   (S)-3-Hydroxytetradecanoyl-CoA <-> Water + trans-Tetradec-2-enoyl-CoA  (cytosol)
   Genes: (Pseudomonas_E_sp._S8_bc07__testmultiplegenomes.RAST.CDS.4157 or Pseudomonas_E_sp._S8_bc07__testmultiplegenomes.RAST.CDS.2452 or Pseudomonas_E_sp._S8_bc07__testmultiplegenomes.RAST.CDS.1727 or Pseudomonas_E_sp._S8_bc07__testmultiplegenomes.RAST.CDS.2451 or Pseudomonas_E_sp._S8_bc07__testmultiplegenomes.RAST.CDS.6817 or Pseudomonas_E_sp._S8_bc07__testmultiplegenomes.RAST.CDS.5997) or (Pseudomonas_E_sp._S8_bc07__testmultiplegenomes.RAST.CDS.1173 or Pseudomonas_E_sp._S8_bc07__testmultiplegenomes.RAST.CDS.1174)

45. acyl-CoA dehydrogenase (tetradecanoyl-CoA) (ACOAD6f), EC 1.3.3.6, 1.3.8.7, 1.3.8.8
   Flavin adenine dinucleotide oxidized + Tetradecanoyl-CoA (n-C14:0CoA) <-> Flavin adenine dinucleotide reduced + trans-Tetradec-2-enoyl-CoA  (cytosol)
   Genes: Pseudomonas_E_sp._S8_bc07__testmultiplegenomes.RAST.CDS.229 or Pseudomonas_E_sp._S8_bc07__testmultiplegenomes.RAST.CDS.4200 or Pseudomonas_E_sp._S8_bc07__testmultiplegenomes.RAST.CDS.6435 or Pseudomonas_E_sp._S8_bc07__testmultiplegenomes.RAST.CDS.5678 or Pseudomonas_E_sp._S8_bc07__testmultiplegenomes.RAST.CDS.5393 or Pseudomonas_E_sp._S8_bc07__testmultiplegenomes.RAST.CDS.2583 or Pseudomonas_E_sp._S8_bc07__testmultiplegenomes.RAST.CDS.2582 or Pseudomonas_E_sp._S8_bc07__testmultiplegenomes.RAST.CDS.6436 or Pseudomonas_E_sp._S8_bc07__testmultiplegenomes.RAST.CDS.3012 or Pseudomonas_E_sp._S8_bc07__testmultiplegenomes.RAST.CDS.2358 or Pseudomonas_E_sp._S8_bc07__testmultiplegenomes.RAST.CDS.4199

46. 3-hydroxyacyl-CoA dehydratase (3-hydroxyhexadecanoyl-CoA) (ECOAH7), EC 4.2.1.17, 4.2.1.74
   (S)-3-Hydroxyhexadecanoyl-CoA <-> Water + trans-Hexadec-2-enoyl-CoA  (cytosol)
   Genes: (Pseudomonas_E_sp._S8_bc07__testmultiplegenomes.RAST.CDS.1727 or Pseudomonas_E_sp._S8_bc07__testmultiplegenomes.RAST.CDS.2451 or Pseudomonas_E_sp._S8_bc07__testmultiplegenomes.RAST.CDS.6817 or Pseudomonas_E_sp._S8_bc07__testmultiplegenomes.RAST.CDS.5997 or Pseudomonas_E_sp._S8_bc07__testmultiplegenomes.RAST.CDS.4157 or Pseudomonas_E_sp._S8_bc07__testmultiplegenomes.RAST.CDS.2452) or (Pseudomonas_E_sp._S8_bc07__testmultiplegenomes.RAST.CDS.1173 or Pseudomonas_E_sp._S8_bc07__testmultiplegenomes.RAST.CDS.1174)

47. acyl-CoA dehydrogenase (hexadecanoyl-CoA) (ACOAD7f), EC 1.3.3.6, 1.3.8.7, 1.3.8.8
   Flavin adenine dinucleotide oxidized + Palmitoyl-CoA (n-C16:0CoA) <-> Flavin adenine dinucleotide reduced + trans-Hexadec-2-enoyl-CoA  (cytosol)
   Genes: Pseudomonas_E_sp._S8_bc07__testmultiplegenomes.RAST.CDS.1175 or (Pseudomonas_E_sp._S8_bc07__testmultiplegenomes.RAST.CDS.4199 or Pseudomonas_E_sp._S8_bc07__testmultiplegenomes.RAST.CDS.6436 or Pseudomonas_E_sp._S8_bc07__testmultiplegenomes.RAST.CDS.3012 or Pseudomonas_E_sp._S8_bc07__testmultiplegenomes.RAST.CDS.2358 or Pseudomonas_E_sp._S8_bc07__testmultiplegenomes.RAST.CDS.5678 or Pseudomonas_E_sp._S8_bc07__testmultiplegenomes.RAST.CDS.5393 or Pseudomonas_E_sp._S8_bc07__testmultiplegenomes.RAST.CDS.2582 or Pseudomonas_E_sp._S8_bc07__testmultiplegenomes.RAST.CDS.2583 or Pseudomonas_E_sp._S8_bc07__testmultiplegenomes.RAST.CDS.229 or Pseudomonas_E_sp._S8_bc07__testmultiplegenomes.RAST.CDS.6435 or Pseudomonas_E_sp._S8_bc07__testmultiplegenomes.RAST.CDS.4200)

48. 2-Methylprop-2-enoyl-CoA (2-Methylbut-2-enoyl-CoA) (ECOAH9)
   2-methylcrotonoyl-CoA(4-) + Water <-> (2S,3S)-3-hydroxy-2-methylbutanoyl-CoA(4-)  (cytosol)
   Genes: Pseudomonas_E_sp._S8_bc07__testmultiplegenomes.RAST.CDS.5997 or Pseudomonas_E_sp._S8_bc07__testmultiplegenomes.RAST.CDS.6817 or Pseudomonas_E_sp._S8_bc07__testmultiplegenomes.RAST.CDS.2451 or Pseudomonas_E_sp._S8_bc07__testmultiplegenomes.RAST.CDS.1727 or Pseudomonas_E_sp._S8_bc07__testmultiplegenomes.RAST.CDS.4157 or Pseudomonas_E_sp._S8_bc07__testmultiplegenomes.RAST.CDS.2452

49. 3-hydroxyacyl-CoA dehydrogenase (2-Methylacetoacetyl-CoA) (HACD9), EC 1.1.1.178, 1.1.1.35
   (2S,3S)-3-hydroxy-2-methylbutanoyl-CoA(4-) + Nicotinamide adenine dinucleotide <-> 2-methylacetoacetyl-CoA(4-) + proton + Nicotinamide adenine dinucleotide - reduced  (cytosol)
   Genes: Pseudomonas_E_sp._S8_bc07__testmultiplegenomes.RAST.CDS.2452 or Pseudomonas_E_sp._S8_bc07__testmultiplegenomes.RAST.CDS.4157 or Pseudomonas_E_sp._S8_bc07__testmultiplegenomes.RAST.CDS.2451 or Pseudomonas_E_sp._S8_bc07__testmultiplegenomes.RAST.CDS.6817

50. Fatty-Acid- Coenzyme A Ligase (Tetradecanoate) (FACOAL140i)
   ATP + Coenzyme A + tetradecanoate (n-C14:0) -> AMP + Diphosphate + Tetradecanoyl-CoA (n-C14:0CoA)  (cytosol)
   Genes: Pseudomonas_E_sp._S8_bc07__testmultiplegenomes.RAST.CDS.6117 or Pseudomonas_E_sp._S8_bc07__testmultiplegenomes.RAST.CDS.6116 or Pseudomonas_E_sp._S8_bc07__testmultiplegenomes.RAST.CDS.6409